# Metabolic pathways - Shewanella carassii (part 4 of 8)
KEGG pathway scaa01100
Organism: Shewanella carassii (Prokaryotes > Bacteria > other Gammaproteobacteria > Shewanella)
The steps and any description are KEGG's general ones. This genome's genes are matched to them by orthology.
Only part of this genome's gene assignments is listed here.

## dTDP-L-Rha biosynthesis, Glc-1P => dTDP-L-Rha (module M00793, complete in this genome)
Step 1: D-Glucose 1-phosphate <=> dTDP-glucose. dTTP + D-Glucose 1-phosphate <=> Diphosphate + dTDP-glucose (R02328, EC 2.7.7.24). Catalysed by glucose-1-phosphate thymidylyltransferase: rfbA-1 (TUM17387_14630).
Step 2: dTDP-glucose <=> dTDP-4-oxo-6-deoxy-D-glucose. dTDP-glucose <=> dTDP-4-oxo-6-deoxy-D-glucose + H2O (R06513, EC 4.2.1.46). Catalysed by dTDP-glucose 4,6-dehydratase: rffG (TUM17387_14620).
Step 3: dTDP-4-oxo-6-deoxy-D-glucose <=> dTDP-4-dehydro-beta-L-rhamnose (R06514, EC 5.1.3.13). Catalysed by dTDP-4-dehydrorhamnose 3,5-epimerase: TUM17387_26560.
Step 4: dTDP-4-dehydro-beta-L-rhamnose <=> dTDP-L-rhamnose. dTDP-L-rhamnose + NADP+ <=> dTDP-4-dehydro-beta-L-rhamnose + NADPH + H+ (R02777, EC 1.1.1.133). Catalysed by dTDP-4-dehydrorhamnose reductase: TUM17387_26810.

## Lipoic acid biosynthesis, plants and bacteria, octanoyl-ACP => dihydrolipoyl-E2/H (module M00881, complete in this genome)
Step 1: Octanoyl-[acp] <=> [Lipoyl-carrier protein E2]-N6-octanoyl-L-lysine. Octanoyl-[acp] + Lipoyl-carrier protein E2 <=> [Lipoyl-carrier protein E2]-N6-octanoyl-L-lysine + Acyl-carrier protein (R12427, EC 2.3.1.181). Catalysed by lipoyl(octanoyl) transferase: lipB (TUM17387_29720).
Step 2: [Lipoyl-carrier protein E2]-N6-octanoyl-L-lysine <=> Enzyme N6-(dihydrolipoyl)lysine. [Lipoyl-carrier protein E2]-N6-octanoyl-L-lysine + [Fe-S] cluster scaffold protein carrying a [4Fe-4S]2+ cluster + 2 S-Adenosyl-L-methionine + 2 Reduced [2Fe-2S] ferredoxin + 8 H+ <=> Enzyme N6-(dihydrolipoyl)lysine + [Fe-S] cluster scaffold protein + 2 Hydrogen sulfide + 4 Fe2+ + 2 L-Methionine + 2 5'-Deoxyadenosine + 2 Oxidized [2Fe-2S] ferredoxin (R12423, EC 2.8.1.8). Catalysed by lipoyl synthase: lipA (TUM17387_29730).
Step 3: From the substrate of step 1: Octanoyl-[acp] <=> [Glycine cleavage system H]-N6-octanoyl-L-lysine. Octanoyl-[acp] + Glycine cleavage system H <=> [Glycine cleavage system H]-N6-octanoyl-L-lysine + Acyl-carrier protein (R12428, EC 2.3.1.181). Catalysed by lipoyl(octanoyl) transferase: lipB.
Step 4: [Glycine cleavage system H]-N6-octanoyl-L-lysine <=> Dihydrolipoylprotein. [Glycine cleavage system H]-N6-octanoyl-L-lysine + [Fe-S] cluster scaffold protein carrying a [4Fe-4S]2+ cluster + 2 S-Adenosyl-L-methionine + 2 Reduced [2Fe-2S] ferredoxin + 8 H+ <=> Dihydrolipoylprotein + [Fe-S] cluster scaffold protein + 2 Hydrogen sulfide + 4 Fe2+ + 2 L-Methionine + 2 5'-Deoxyadenosine + 2 Oxidized [2Fe-2S] ferredoxin (R12424, EC 2.8.1.8). Catalysed by lipoyl synthase: lipA.

## UDP-MurNAc biosynthesis, anhMurNAc => UDP-MurNAc (module M00996, complete in this genome)
Step 1: 1,6-Anhydro-N-acetyl-beta-muramate <=> N-Acetylmuramic acid 6-phosphate. ATP + 1,6-Anhydro-N-acetyl-beta-muramate + H2O <=> ADP + N-Acetylmuramic acid 6-phosphate (R12755, EC 2.7.1.170). Catalysed by anhydro-N-acetylmuramic acid kinase: anmK (TUM17387_10990).
Step 2: N-Acetylmuramic acid 6-phosphate <=> N-Acetylmuramate. N-Acetylmuramic acid 6-phosphate + H2O <=> N-Acetylmuramate + Orthophosphate (R11785, EC 3.1.3.105). Catalysed by N-acetyl-D-muramate 6-phosphate phosphatase: TUM17387_19450.
Step 3: N-Acetylmuramate <=> N-Acetylmuramic acid alpha-1-phosphate. N-Acetylmuramate + ATP <=> N-Acetylmuramic acid alpha-1-phosphate + ADP (R11024, EC 2.7.1.221). Catalysed by N-acetylmuramate 1-kinase: TUM17387_09360.
Step 4: N-Acetylmuramic acid alpha-1-phosphate <=> UDP-N-acetylmuramate. N-Acetylmuramic acid alpha-1-phosphate + UTP <=> UDP-N-acetylmuramate + Diphosphate (R11025, EC 2.7.7.99). Catalysed by N-acetyl-alpha-D-muramate 1-phosphate uridylyltransferase: TUM17387_09370.

## Serine biosynthesis, glycerate-3P => serine (module M00020, complete in this genome)
Step 1: 3-Phospho-D-glycerate <=> 3-Phosphonooxypyruvate. 3-Phospho-D-glycerate + NAD+ <=> 3-Phosphonooxypyruvate + NADH + H+ (R01513, EC 1.1.1.95). Catalysed by D-3-phosphoglycerate dehydrogenase / 2-oxoglutarate reductase: serA (TUM17387_08240).
Step 2: 3-Phosphonooxypyruvate <=> O-Phospho-L-serine. O-Phospho-L-serine + 2-Oxoglutarate <=> 3-Phosphonooxypyruvate + L-Glutamate (R04173, EC 2.6.1.52). Catalysed by phosphoserine aminotransferase: serC.
Step 3: O-Phospho-L-serine <=> L-Serine. O-Phospho-L-serine + H2O <=> L-Serine + Orthophosphate (R00582, EC 3.1.3.3). Catalysed by phosphoserine phosphatase: serB (TUM17387_28720).

## Proline biosynthesis, glutamate => proline (module M00015, complete in this genome)
Step 1: L-Glutamate <=> L-Glutamyl 5-phosphate. ATP + L-Glutamate <=> ADP + L-Glutamyl 5-phosphate (R00239, EC 2.7.2.11). Catalysed by glutamate 5-kinase: proB_1 (TUM17387_05240), proB_2 (TUM17387_29200).
Step 2: L-Glutamyl 5-phosphate <=> L-Glutamate 5-semialdehyde. L-Glutamate 5-semialdehyde + Orthophosphate + NADP+ <=> L-Glutamyl 5-phosphate + NADPH + H+ (R03313, EC 1.2.1.41). Catalysed by glutamate-5-semialdehyde dehydrogenase: proA_1 (TUM17387_05230), proA_2 (TUM17387_29190).
Step 3: L-Glutamate 5-semialdehyde <=> (S)-1-Pyrroline-5-carboxylate. L-Glutamate 5-semialdehyde <=> (S)-1-Pyrroline-5-carboxylate + H2O (R03314). Non-enzymatic.
Step 4: (S)-1-Pyrroline-5-carboxylate <=> L-Proline. L-Proline + NADP+ <=> (S)-1-Pyrroline-5-carboxylate + NADPH + H+ (R01251, EC 1.5.1.2). Catalysed by pyrroline-5-carboxylate reductase: proC (TUM17387_27900).

## Phosphatidylethanolamine (PE) biosynthesis, PA => PS => PE (module M00093, complete in this genome)
Step 1: Phosphatidate <=> CDP-diacylglycerol. CTP + Phosphatidate <=> Diphosphate + CDP-diacylglycerol (R01799, EC 2.7.7.41). Catalysed by phosphatidate cytidylyltransferase: cdsA (TUM17387_27460), cdsA-2 (TUM17387_32010).
Step 2: CDP-diacylglycerol <=> Phosphatidylserine. CDP-diacylglycerol + L-Serine <=> CMP + Phosphatidylserine (R01800, EC 2.7.8.8). Catalysed by CDP-diacylglycerol---serine O-phosphatidyltransferase: pssA_1 (TUM17387_19100); CDP-diacylglycerol---serine O-phosphatidyltransferase: pssA_2 (TUM17387_29780).
Step 3: Phosphatidylserine <=> Phosphatidylethanolamine. Phosphatidylserine <=> Phosphatidylethanolamine + CO2 (R02055, EC 4.1.1.65). Catalysed by phosphatidylserine decarboxylase: psd (TUM17387_06150).

## Arginine biosynthesis, ornithine => arginine (module M00844, complete in this genome)
Step 1: Carbamoyl phosphate + L-Ornithine <=> L-Citrulline. Carbamoyl phosphate + L-Ornithine <=> Orthophosphate + L-Citrulline (R01398, EC 2.1.3.3). Catalysed by ornithine carbamoyltransferase: argF (TUM17387_02410).
Step 2: L-Citrulline + L-Aspartate <=> N-(L-Arginino)succinate. ATP + L-Citrulline + L-Aspartate <=> AMP + Diphosphate + N-(L-Arginino)succinate (R01954, EC 6.3.4.5). Catalysed by argininosuccinate synthase: argG (TUM17387_02420).
Step 3: N-(L-Arginino)succinate <=> L-Arginine + Fumarate. N-(L-Arginino)succinate <=> Fumarate + L-Arginine (R01086, EC 4.3.2.1). Catalysed by argininosuccinate lyase: argH (TUM17387_02430).

## Cysteine biosynthesis, serine => cysteine (module M00021, complete in this genome)
Step 1: L-Serine <=> O-Acetyl-L-serine. L-Serine + Acetyl-CoA <=> O-Acetyl-L-serine + CoA (R00586, EC 2.3.1.30). Catalysed by serine O-acetyltransferase: cysE (TUM17387_14980).
Step 2: O-Acetyl-L-serine + Hydrogen sulfide <=> L-Cysteine. O-Acetyl-L-serine + Hydrogen sulfide <=> L-Cysteine + Acetate (R00897, EC 2.5.1.47). Catalysed by cysteine synthase: cysK (TUM17387_17780), TUM17387_18580.

## Glutathione biosynthesis, glutamate => glutathione (module M00118, complete in this genome)
Step 1: L-Glutamate <=> gamma-L-Glutamyl-L-cysteine. ATP + L-Glutamate + L-Cysteine <=> ADP + Orthophosphate + gamma-L-Glutamyl-L-cysteine (R00894, EC 6.3.2.2). Catalysed by glutamate---cysteine ligase: gshA (TUM17387_27230).
Step 2: gamma-L-Glutamyl-L-cysteine <=> Glutathione. ATP + gamma-L-Glutamyl-L-cysteine + Glycine <=> ADP + Orthophosphate + Glutathione (R00497, EC 6.3.2.3). Catalysed by glutathione synthase: gshB (TUM17387_07450).

## Phosphate acetyltransferase-acetate kinase pathway, acetyl-CoA => acetate (module M00579, complete in this genome)
Step 1: Acetyl-CoA <=> Acetyl phosphate. Acetyl-CoA + Orthophosphate <=> CoA + Acetyl phosphate (R00230, EC 2.3.1.8). Catalysed by phosphate acetyltransferase: pta (TUM17387_17660).
Step 2: Acetyl phosphate <=> Acetate. ATP + Acetate <=> ADP + Acetyl phosphate (R00315, EC 2.7.2.1). Catalysed by acetate kinase: ackA (TUM17387_17670).

## Proline degradation, proline => glutamate (module M00970, complete in this genome)
Step 1: L-Proline <=> (S)-1-Pyrroline-5-carboxylate. L-Proline + Quinone <=> (S)-1-Pyrroline-5-carboxylate + Hydroquinone (R01253, EC 1.5.5.2). Catalysed by RHH-type transcriptional regulator, proline utilization regulon repressor / proline dehydrogenase / delta 1-pyrroline-5-carboxylate dehydrogenase: putA_2 (TUM17387_31930).
Step 2: (S)-1-Pyrroline-5-carboxylate <=> L-Glutamate 5-semialdehyde. L-Glutamate 5-semialdehyde <=> (S)-1-Pyrroline-5-carboxylate + H2O (R03314). Non-enzymatic.
Step 3: L-Glutamate 5-semialdehyde <=> L-Glutamate. L-Glutamate 5-semialdehyde + NADP+ + H2O <=> L-Glutamate + NADPH + H+ (R13148, EC 1.2.1.88). Catalysed by RHH-type transcriptional regulator, proline utilization regulon repressor / proline dehydrogenase / delta 1-pyrroline-5-carboxylate dehydrogenase: putA_2.

## UDP-GlcA/GalA biosynthesis, UDP-Glc => UDP-GlcA => UDP-GalA (module M00999, complete in this genome)
Step 1: UDP-glucose <=> UDP-glucuronate. UDP-glucose + H2O + 2 NAD+ <=> UDP-glucuronate + 2 NADH + 2 H+ (R00286, EC 1.1.1.22). Catalysed by UDPglucose 6-dehydrogenase: ugd (TUM17387_14640).
Step 2: UDP-glucuronate <=> UDP-D-galacturonate (R01385, EC 5.1.3.6). Catalysed by UDP-glucuronate 4-epimerase: wcvA (TUM17387_14650).

## UDP-ManNAcA biosynthesis, UDP-GlcNAc => UDP-ManNAcA (module M01014, complete in this genome)
Step 1: UDP-N-acetyl-alpha-D-glucosamine <=> UDP-N-acetyl-D-mannosamine (R00420, EC 5.1.3.14). Catalysed by UDP-N-acetylglucosamine 2-epimerase (non-hydrolysing): TUM17387_14450.
Step 2: UDP-N-acetyl-D-mannosamine <=> UDP-N-acetyl-D-mannosaminouronate. UDP-N-acetyl-D-mannosamine + 2 NAD+ + H2O <=> UDP-N-acetyl-D-mannosaminouronate + 2 NADH + 2 H+ (R03317, EC 1.1.1.336). Catalysed by UDP-N-acetyl-D-mannosaminuronic acid dehydrogenase: wecC (TUM17387_14460).

## Reductive pentose phosphate cycle (Calvin cycle) (module M00165, partly present)
Step 1: CO2 + D-Ribulose 1,5-bisphosphate <=> 3-Phospho-D-glycerate. Reaction R00024.
Step 2: 3-Phospho-D-glycerate <=> 3-Phospho-D-glyceroyl phosphate. Reaction R01512 (pgk), as in step 4 of module M00003.
Step 3: 3-Phospho-D-glyceroyl phosphate <=> D-Glyceraldehyde 3-phosphate. Reaction R01061 (gapA_2, gapB), as in step 5 of module M00003.
Step 4: D-Glyceraldehyde 3-phosphate <=> Glycerone phosphate. Reaction R01015 (tpiA), as in step 6 of module M00003.
Step 5: D-Glyceraldehyde 3-phosphate + Glycerone phosphate <=> D-Fructose 1,6-bisphosphate. Reaction R01068 (fba), as in step 7 of module M00003.
Step 6: D-Fructose 1,6-bisphosphate <=> D-Fructose 6-phosphate. Reaction R00762 (fbp), as in step 8 of module M00003.
Step 7: D-Fructose 6-phosphate + D-Glyceraldehyde 3-phosphate <=> D-Erythrose 4-phosphate + D-Xylulose 5-phosphate. Reaction R01067 (tkt1), as in step 1 of module M00007.
Step 8: D-Erythrose 4-phosphate + Glycerone phosphate <=> Sedoheptulose 1,7-bisphosphate. Sedoheptulose 1,7-bisphosphate <=> Glycerone phosphate + D-Erythrose 4-phosphate (R01829, EC 4.1.2.13). Catalysed by fructose-bisphosphate aldolase, class II: fba.
Step 9: From the product of step 7: D-Erythrose 4-phosphate + D-Fructose 6-phosphate <=> Sedoheptulose 7-phosphate + D-Glyceraldehyde 3-phosphate. Reaction R08575 (tal), as in step 2 of module M00007.
Step 10: From the product of step 8: Sedoheptulose 1,7-bisphosphate <=> Sedoheptulose 7-phosphate. Reaction R01845.
Step 11: Sedoheptulose 7-phosphate + D-Glyceraldehyde 3-phosphate <=> D-Ribose 5-phosphate + D-Xylulose 5-phosphate. Reaction R01641 (tkt1), as in step 3 of module M00007.
Step 12: D-Ribose 5-phosphate <=> D-Ribulose 5-phosphate. Reaction R01056 (rpiA), as in step 5 of module M00007.
Step 13: From the product of step 11: D-Xylulose 5-phosphate <=> D-Ribulose 5-phosphate. Reaction R01529 (rpe), as in step 4 of module M00007.
Step 14: D-Ribulose 5-phosphate <=> D-Ribulose 1,5-bisphosphate. ATP + D-Ribulose 5-phosphate <=> ADP + D-Ribulose 1,5-bisphosphate (R01523, EC 2.7.1.19). Catalysed by phosphoribulokinase: TUM17387_06860.

## Pentose phosphate pathway (Pentose phosphate cycle) (module M00004, partly present)
Step 1: beta-D-Glucose 6-phosphate <=> D-Glucono-1,5-lactone 6-phosphate. Reaction R02736 (zwf), as in step 1 of module M00008. Alternatively: beta-D-Glucose 6-phosphate + NAD+ <=> D-Glucono-1,5-lactone 6-phosphate + NADH + H+ (R10907, EC 1.1.1.363). Catalysed by glucose-6-phosphate 1-dehydrogenase: zwf.
Step 2: D-Glucono-1,5-lactone 6-phosphate <=> 6-Phospho-D-gluconate. Reaction R02035 (pgl), as in step 2 of module M00008.
Step 3: 6-Phospho-D-gluconate <=> D-Ribulose 5-phosphate. Reaction R01528 or R10221.
Step 4: D-Ribulose 5-phosphate <=> D-Xylulose 5-phosphate. Reaction R01529 (rpe), as in step 4 of module M00007.
Step 5: From the product of step 3: D-Ribulose 5-phosphate <=> D-Ribose 5-phosphate. Reaction R01056 (rpiA), as in step 5 of module M00007.
Step 6: D-Ribose 5-phosphate + D-Xylulose 5-phosphate <=> Sedoheptulose 7-phosphate + D-Glyceraldehyde 3-phosphate. Reaction R01641 (tkt1), as in step 3 of module M00007.
Step 7: Sedoheptulose 7-phosphate + D-Glyceraldehyde 3-phosphate <=> D-Erythrose 4-phosphate + D-Fructose 6-phosphate. Reaction R08575 (tal), as in step 2 of module M00007.
Step 8: D-Erythrose 4-phosphate + D-Xylulose 5-phosphate <=> D-Fructose 6-phosphate + D-Glyceraldehyde 3-phosphate. Reaction R01067 (tkt1), as in step 1 of module M00007.
Step 9: D-Fructose 6-phosphate <=> alpha-D-Glucose 6-phosphate. alpha-D-Glucose 6-phosphate <=> D-Fructose 6-phosphate (R13199, EC 5.3.1.9). Catalysed by glucose-6-phosphate isomerase: pgi (TUM17387_11660).
Step 10: alpha-D-Glucose 6-phosphate <=> beta-D-Glucose 6-phosphate (R02739, EC 5.1.3.15, 5.3.1.9). Catalysed by glucose-6-phosphate 1-epimerase: TUM17387_24210; glucose-6-phosphate isomerase: pgi.

## Reductive citrate cycle (Arnon-Buchanan cycle) (module M00173, partly present)
Step 1: Acetyl-CoA <=> Pyruvate. Reaction R01196 or R10866.
Step 2: Pyruvate <=> Phosphoenolpyruvate. ATP + Pyruvate + H2O <=> AMP + Phosphoenolpyruvate + Orthophosphate (R00199, EC 2.7.9.2). Catalysed by pyruvate, water dikinase: ppsA (TUM17387_23350).
Step 3: Phosphoenolpyruvate <=> Oxaloacetate. Orthophosphate + Oxaloacetate <=> H2O + Phosphoenolpyruvate + CO2 (R00345, EC 4.1.1.31). Catalysed by phosphoenolpyruvate carboxylase: ppc (TUM17387_02370).
Step 4: Oxaloacetate <=> (S)-Malate. Reaction R00342 (mdh), as in step 10 of module M00009.
Step 5: (S)-Malate <=> Fumarate. Reaction R01082 (fumB, fumC), as in step 9 of module M00009.
Step 6: Fumarate <=> Succinate. Reaction R02164 (frdA, sdhA, sdhB, sdhC, sdhD, frdB, frdC_1, frdC_2), as in step 8 of module M00009.
Step 7: Succinate <=> Succinyl-CoA. Reaction R00405 (sucD, sucC), as in step 7 of module M00009.
Step 8: Succinyl-CoA <=> 2-Oxoglutarate. Reaction R01197.
Step 9: 2-Oxoglutarate <=> Isocitrate. Reaction R00267 (icd), as in step 3 of module M00009.
Step 10: Isocitrate <=> cis-Aconitate. Reaction R01900 (acnB), as in step 2 of module M00009.
Step 11: cis-Aconitate <=> Citrate. Reaction R01325 (acnB), as in step 2 of module M00009.
Step 12: Citrate <=> (3S)-Citryl-CoA. Reaction R01322.
Step 13: (3S)-Citryl-CoA <=> Oxaloacetate + Acetyl-CoA. Reaction R00354.

## C5 isoprenoid biosynthesis, non-mevalonate pathway (module M00096, partly present)
Step 1: D-Glyceraldehyde 3-phosphate + Pyruvate <=> 1-Deoxy-D-xylulose 5-phosphate. Pyruvate + D-Glyceraldehyde 3-phosphate <=> 1-Deoxy-D-xylulose 5-phosphate + CO2 (R05636, EC 2.2.1.7). Catalysed by 1-deoxy-D-xylulose-5-phosphate synthase: dxs_1 (TUM17387_12610), dxs_2 (TUM17387_13650).
Step 2: 1-Deoxy-D-xylulose 5-phosphate <=> 2-C-Methyl-D-erythritol 4-phosphate. 2-C-Methyl-D-erythritol 4-phosphate + NADP+ <=> 1-Deoxy-D-xylulose 5-phosphate + NADPH + H+ (R05688, EC 1.1.1.267). Catalysed by 1-deoxy-D-xylulose-5-phosphate reductoisomerase: dxr (TUM17387_27450).
Step 3: 2-C-Methyl-D-erythritol 4-phosphate <=> 4-(Cytidine 5'-diphospho)-2-C-methyl-D-erythritol. 2-C-Methyl-D-erythritol 4-phosphate + CTP <=> 4-(Cytidine 5'-diphospho)-2-C-methyl-D-erythritol + Diphosphate (R05633, EC 2.7.7.60). Catalysed by 2-C-methyl-D-erythritol 4-phosphate cytidylyltransferase: ispD (TUM17387_12440).
Step 4: 4-(Cytidine 5'-diphospho)-2-C-methyl-D-erythritol <=> 2-Phospho-4-(cytidine 5'-diphospho)-2-C-methyl-D-erythritol. 4-(Cytidine 5'-diphospho)-2-C-methyl-D-erythritol + ATP <=> 2-Phospho-4-(cytidine 5'-diphospho)-2-C-methyl-D-erythritol + ADP (R05634, EC 2.7.1.148). Catalysed by 4-diphosphocytidyl-2-C-methyl-D-erythritol kinase: ispE (TUM17387_10150).
Step 5: 2-Phospho-4-(cytidine 5'-diphospho)-2-C-methyl-D-erythritol <=> 2-C-Methyl-D-erythritol 2,4-cyclodiphosphate. 2-Phospho-4-(cytidine 5'-diphospho)-2-C-methyl-D-erythritol <=> 2-C-Methyl-D-erythritol 2,4-cyclodiphosphate + CMP (R05637, EC 4.6.1.12). Catalysed by 2-C-methyl-D-erythritol 2,4-cyclodiphosphate synthase: ispF (TUM17387_12450).
Step 6: 2-C-Methyl-D-erythritol 2,4-cyclodiphosphate <=> 1-Hydroxy-2-methyl-2-butenyl 4-diphosphate. 2-C-Methyl-D-erythritol 2,4-cyclodiphosphate + 2 Reduced ferredoxin <=> 1-Hydroxy-2-methyl-2-butenyl 4-diphosphate + H2O + 2 Oxidized ferredoxin (R08689, EC 1.17.7.1). Catalysed by (E)-4-hydroxy-3-methylbut-2-enyl-diphosphate synthase: ispG (TUM17387_26150). Alternatively: 1-Hydroxy-2-methyl-2-butenyl 4-diphosphate + H2O + Oxidized flavodoxin <=> 2-C-Methyl-D-erythritol 2,4-cyclodiphosphate + Reduced flavodoxin (R10859, EC 1.17.7.3). Catalysed by (E)-4-hydroxy-3-methylbut-2-enyl-diphosphate synthase: ispG.
Step 7: 1-Hydroxy-2-methyl-2-butenyl 4-diphosphate <=> Isopentenyl diphosphate. 1-Hydroxy-2-methyl-2-butenyl 4-diphosphate + 2 Reduced ferredoxin + 2 H+ <=> Isopentenyl diphosphate + 2 Oxidized ferredoxin + H2O (R05884, EC 1.17.7.4). Catalysed by 4-hydroxy-3-methylbut-2-en-1-yl diphosphate reductase: ispH (TUM17387_11810).
Step 8: Isopentenyl diphosphate <=> Dimethylallyl diphosphate. Reaction R01123.

## Pimeloyl-ACP biosynthesis, BioC-BioH pathway, malonyl-ACP => pimeloyl-ACP (module M00572, partly present)
Step 1: Malonyl-[acyl-carrier protein] <=> Malonyl-[acp] methyl ester. S-Adenosyl-L-methionine + Malonyl-[acyl-carrier protein] <=> S-Adenosyl-L-homocysteine + Malonyl-[acp] methyl ester (R09543, EC 2.1.1.197). Catalysed by malonyl-CoA O-methyltransferase: bioC (TUM17387_15710).
Step 2: Malonyl-[acp] methyl ester <=> 3-Ketoglutaryl-[acp] methyl ester. Malonyl-[acp] methyl ester + Malonyl-[acyl-carrier protein] <=> 3-Ketoglutaryl-[acp] methyl ester + CO2 + Acyl-carrier protein (R10115, EC 2.3.1.179, 2.3.1.41). Catalysed by 3-oxoacyl-[acyl-carrier-protein] synthase I: fabB, TUM17387_36160; 3-oxoacyl-[acyl-carrier-protein] synthase II: fabF_1, fabF_2.
Step 3: 3-Ketoglutaryl-[acp] methyl ester <=> 3-Hydroxyglutaryl-[acp] methyl ester. 3-Ketoglutaryl-[acp] methyl ester + NADPH + H+ <=> 3-Hydroxyglutaryl-[acp] methyl ester + NADP+ (R10116, EC 1.1.1.100). Catalysed by 3-oxoacyl-[acyl-carrier protein] reductase: fabG_1, fabG_2, ivdG, fabG_3.
Step 4: 3-Hydroxyglutaryl-[acp] methyl ester <=> Enoylglutaryl-[acp] methyl ester. 3-Hydroxyglutaryl-[acp] methyl ester <=> Enoylglutaryl-[acp] methyl ester + H2O (R10117, EC 4.2.1.59). Catalysed by 3-hydroxyacyl-[acyl-carrier-protein] dehydratase: fabZ.
Step 5: Enoylglutaryl-[acp] methyl ester <=> Glutaryl-[acp] methyl ester. Reaction R10118.
Step 6: Glutaryl-[acp] methyl ester <=> 3-Ketopimeloyl-[acp] methyl ester. Glutaryl-[acp] methyl ester + Malonyl-[acyl-carrier protein] <=> 3-Ketopimeloyl-[acp] methyl ester + CO2 + Acyl-carrier protein (R10119, EC 2.3.1.179, 2.3.1.41). Catalysed by 3-oxoacyl-[acyl-carrier-protein] synthase I: fabB, TUM17387_36160; 3-oxoacyl-[acyl-carrier-protein] synthase II: fabF_1, fabF_2.
Step 7: 3-Ketopimeloyl-[acp] methyl ester <=> 3-Hydroxypimeloyl-[acp] methyl ester. 3-Ketopimeloyl-[acp] methyl ester + NADPH + H+ <=> 3-Hydroxypimeloyl-[acp] methyl ester + NADP+ (R10120, EC 1.1.1.100). Catalysed by 3-oxoacyl-[acyl-carrier protein] reductase: fabG_1, fabG_2, ivdG, fabG_3.
Step 8: 3-Hydroxypimeloyl-[acp] methyl ester <=> Enoylpimeloyl-[acp] methyl ester. 3-Hydroxypimeloyl-[acp] methyl ester <=> Enoylpimeloyl-[acp] methyl ester + H2O (R10121, EC 4.2.1.59). Catalysed by 3-hydroxyacyl-[acyl-carrier-protein] dehydratase: fabZ.
Step 9: Enoylpimeloyl-[acp] methyl ester <=> Pimeloyl-[acyl-carrier protein] methyl ester. Reaction R10122.
Step 10: Pimeloyl-[acyl-carrier protein] methyl ester <=> Pimeloyl-[acyl-carrier protein]. Pimeloyl-[acyl-carrier protein] methyl ester + H2O <=> Pimeloyl-[acyl-carrier protein] + Methanol (R09725, EC 3.1.1.85). Catalysed by pimeloyl-[acyl-carrier protein] methyl ester esterase: bioH (TUM17387_38640).

## Ubiquinone biosynthesis, O2-independent, prokaryotes, chorismate (+ polyprenyl-PP) => ubiquinol (module M00989, partly present)
Step 1: Chorismate <=> 4-Hydroxybenzoate. Reaction R01302 (ubiC), as in step 1 of module M00117.
Step 2: 4-Hydroxybenzoate + all-trans-Polyprenyl diphosphate <=> 4-Hydroxy-3-polyprenylbenzoate. Reaction R05000 (ubiA), as in step 2 of module M00117.
Step 3: 4-Hydroxy-3-polyprenylbenzoate <=> 2-Polyprenylphenol. Reaction R04985 (ubiD, ubiX), as in step 3 of module M00117.
Step 4: 2-Polyprenylphenol <=> 2-Polyprenyl-6-hydroxyphenol. 2-Polyprenylphenol + Prephenate + Acceptor <=> 2-Polyprenyl-6-hydroxyphenol + Phenylpyruvate + CO2 + Reduced acceptor (R13439, EC 1.97.1.15). Catalysed by 2-(all-trans-polyprenyl)phenol 6-hydroxylase (prephenate) UbiU: TUM17387_11960; 2-(all-trans-polyprenyl)phenol 6-hydroxylase (prephenate) UbiV: TUM17387_11950.
Step 5: 2-Polyprenyl-6-hydroxyphenol <=> 2-Polyprenyl-6-methoxyphenol. Reaction R08769 (ubiG), as in step 5 of module M00117.
Step 6: 2-Polyprenyl-6-methoxyphenol <=> 2-Methoxy-6-all-trans-polyprenyl-1,4-benzoquinol. 2-Polyprenyl-6-methoxyphenol + Prephenate + Acceptor <=> 2-Methoxy-6-all-trans-polyprenyl-1,4-benzoquinol + Phenylpyruvate + CO2 + Reduced acceptor (R13440, EC 1.97.1.15). Catalysed by 2-(all-trans-polyprenyl)phenol 6-hydroxylase (prephenate) UbiU: TUM17387_11960; 2-(all-trans-polyprenyl)phenol 6-hydroxylase (prephenate) UbiV: TUM17387_11950.
Step 7: 2-Methoxy-6-all-trans-polyprenyl-1,4-benzoquinol <=> 5-Methoxy-2-methyl-3-(all-trans-polyprenyl)benzene-1,4-diol. Reaction R09737 (ubiE), as in step 7 of module M00117.
Step 8: 5-Methoxy-2-methyl-3-(all-trans-polyprenyl)benzene-1,4-diol <=> 3-Demethylubiquinol. 5-Methoxy-2-methyl-3-(all-trans-polyprenyl)benzene-1,4-diol + Prephenate + Acceptor <=> 3-Demethylubiquinol + Phenylpyruvate + CO2 + Reduced acceptor (R13441, EC 1.97.1.15). Catalysed by 2-(all-trans-polyprenyl)phenol 6-hydroxylase (prephenate) UbiU: TUM17387_11960; 2-(all-trans-polyprenyl)phenol 6-hydroxylase (prephenate) UbiV: TUM17387_11950.
Step 9: 3-Demethylubiquinol <=> Ubiquinol. Reaction R12657 (ubiG), as in step 9 of module M00117.

## Formaldehyde assimilation, serine pathway (module M00346, partly present)
Step 1: Glycine <=> L-Serine. Reaction R00945 (glyA), as in step 1 of module M00140.
Step 2: L-Serine <=> Hydroxypyruvate. L-Serine + Glyoxylate <=> Hydroxypyruvate + Glycine (R00588, EC 2.6.1.45). Catalysed by alanine-glyoxylate transaminase / serine-glyoxylate transaminase / serine-pyruvate transaminase: agxT (TUM17387_35500).
Step 3: Hydroxypyruvate <=> D-Glycerate. D-Glycerate + NAD+ <=> Hydroxypyruvate + NADH + H+ (R01388, EC 1.1.1.29). Catalysed by glycerate dehydrogenase: hprA (TUM17387_09400).
Step 4: D-Glycerate <=> 2-Phospho-D-glycerate. D-Glycerate + ATP <=> 2-Phospho-D-glycerate + ADP (R08572, EC 2.7.1.165). Catalysed by glycerate 2-kinase: garK (TUM17387_25340).
Step 5: 2-Phospho-D-glycerate <=> Phosphoenolpyruvate. Reaction R00658 (eno), as in step 2 of module M00003.
Step 6: Phosphoenolpyruvate <=> Oxaloacetate. Reaction R00345 (ppc), as in step 3 of module M00173.
Step 7: Oxaloacetate <=> (S)-Malate. Reaction R00342 (mdh), as in step 10 of module M00009.
Step 8: (S)-Malate <=> L-Malyl-CoA. Reaction R01256.
Step 9: L-Malyl-CoA <=> Glyoxylate. Reaction R00473.
Step 10: Glyoxylate <=> Glycine. Reaction R00588 (agxT), as in step 2 of module M00346.

## Thiamine biosynthesis, prokaryotes, AIR (+ DXP/tyrosine) => TMP/TPP (module M00127, partly present)
Step 1: Sulfur-carrier protein <=> Adenylyl-[sulfur-carrier protein]. Reaction R07459.
Step 2: Adenylyl-[sulfur-carrier protein] <=> Thiocarboxy-[sulfur-carrier protein]. [Enzyme]-S-sulfanylcysteine + Adenylyl-[sulfur-carrier protein] + Reduced acceptor <=> AMP + Thiocarboxy-[sulfur-carrier protein] + [Enzyme]-cysteine + Acceptor (R07461, EC 2.8.1.4). Catalysed by tRNA uracil 4-sulfurtransferase: thiI (TUM17387_12660).
Step 3: New starting compound: L-Tyrosine <=> Iminoglycine. L-Tyrosine + S-Adenosyl-L-methionine + Reduced acceptor <=> Iminoglycine + 4-Cresol + 5'-Deoxyadenosine + L-Methionine + Acceptor (R10246, EC 4.1.99.19). Catalysed by 2-iminoacetate synthase: thiH (TUM17387_19050), hydG (TUM17387_33960).
Step 4: 1-Deoxy-D-xylulose 5-phosphate + Iminoglycine + Thiocarboxy-[sulfur-carrier protein] <=> 2-[(2R,5Z)-2-Carboxy-4-methylthiazol-5(2H)-ylidene]ethyl phosphate. 1-Deoxy-D-xylulose 5-phosphate + Iminoglycine + Thiocarboxy-[sulfur-carrier protein] <=> 2-[(2R,5Z)-2-Carboxy-4-methylthiazol-5(2H)-ylidene]ethyl phosphate + Sulfur-carrier protein + 2 H2O (R10247, EC 2.8.1.10). Catalysed by thiazole synthase: thiG (TUM17387_19040).
Step 5: 2-[(2R,5Z)-2-Carboxy-4-methylthiazol-5(2H)-ylidene]ethyl phosphate <=> 2-(2-Carboxy-4-methylthiazol-5-yl)ethyl phosphate. Reaction R09977.
Step 6: New starting compound: Aminoimidazole ribotide <=> 4-Amino-2-methyl-5-(phosphooxymethyl)pyrimidine. Aminoimidazole ribotide + S-Adenosyl-L-methionine <=> 4-Amino-2-methyl-5-(phosphooxymethyl)pyrimidine + 5'-Deoxyadenosine + L-Methionine + Formate + CO (R03472, EC 4.1.99.17). Catalysed by phosphomethylpyrimidine synthase: thiC (TUM17387_19010).
Step 7: 4-Amino-2-methyl-5-(phosphooxymethyl)pyrimidine <=> 4-Amino-5-hydroxymethyl-2-methylpyrimidine diphosphate. ATP + 4-Amino-2-methyl-5-(phosphooxymethyl)pyrimidine <=> ADP + 4-Amino-5-hydroxymethyl-2-methylpyrimidine diphosphate (R04509, EC 2.7.4.7). Catalysed by hydroxymethylpyrimidine kinase / phosphomethylpyrimidine kinase / thiamine-phosphate diphosphorylase: TUM17387_19020.
Step 8: 4-Amino-5-hydroxymethyl-2-methylpyrimidine diphosphate + 2-(2-Carboxy-4-methylthiazol-5-yl)ethyl phosphate <=> Thiamin monophosphate. 4-Amino-5-hydroxymethyl-2-methylpyrimidine diphosphate + 2-(2-Carboxy-4-methylthiazol-5-yl)ethyl phosphate <=> Thiamin monophosphate + Diphosphate + CO2 (R10712, EC 2.5.1.3). Catalysed by hydroxymethylpyrimidine kinase / phosphomethylpyrimidine kinase / thiamine-phosphate diphosphorylase: TUM17387_19020.
Step 9: Thiamin monophosphate <=> Thiamin diphosphate. ATP + Thiamin monophosphate <=> ADP + Thiamin diphosphate (R00617, EC 2.7.4.16). Catalysed by thiamine-monophosphate kinase: thiL (TUM17387_13070).

## Photorespiration (module M00532, partly present)
Step 1: D-Ribulose 1,5-bisphosphate <=> 2-Phosphoglycolate + 3-Phospho-D-glycerate. Reaction R03140.
Step 2: 2-Phosphoglycolate <=> Glycolate. 2-Phosphoglycolate + H2O <=> Glycolate + Orthophosphate (R01334, EC 3.1.3.18). Catalysed by phosphoglycolate phosphatase: gph (TUM17387_02570), TUM17387_22340.
Step 3: Glycolate + Oxygen <=> Glyoxylate + Hydrogen peroxide. Reaction R00475.
Step 4: Hydrogen peroxide => Oxygen. 2 Hydrogen peroxide <=> Oxygen + 2 H2O (R00009, EC 1.11.1.6). Catalysed by catalase: TUM17387_06620, katB (TUM17387_08320).
Step 5: From the product of step 3: Glyoxylate + L-Glutamate <=> 2-Oxoglutarate + Glycine. Glycine + 2-Oxoglutarate <=> Glyoxylate + L-Glutamate (R00372, EC 2.6.1.44). Catalysed by alanine-glyoxylate transaminase / serine-glyoxylate transaminase / serine-pyruvate transaminase: agxT.
  Alternative to step 5: Glyoxylate <=> Glycine. L-Alanine + Glyoxylate <=> Pyruvate + Glycine (R00369, EC 2.6.1.44). Catalysed by alanine-glyoxylate transaminase / serine-glyoxylate transaminase / serine-pyruvate transaminase: agxT.
Step 6: Glycine <=> L-Serine. Reaction R00945 (glyA), as in step 1 of module M00140.
Step 7: L-Serine + Glyoxylate <=> Hydroxypyruvate + Glycine. Reaction R00588 (agxT), as in step 2 of module M00346.
Step 8: Hydroxypyruvate <=> D-Glycerate. Reaction R01388 (hprA), as in step 3 of module M00346.
Step 9: D-Glycerate <=> 3-Phospho-D-glycerate. Reaction R01514.
Step 10: From the product of step 7: Glycine <=> Ammonia. Reaction R01221 (gcvP, lpdA, gcvT, gcvH), as in step 4 of module M00621.

## Siroheme biosynthesis, glutamyl-tRNA => siroheme (module M00846, partly present)
Step 1: L-Glutamyl-tRNA(Glu) <=> (S)-4-Amino-5-oxopentanoate. Reaction R04109 (hemA), as in step 2 of module M00121.
Step 2: (S)-4-Amino-5-oxopentanoate <=> 5-Aminolevulinate. Reaction R02272 (hemL), as in step 3 of module M00121.
Step 3: 5-Aminolevulinate <=> Porphobilinogen. Reaction R00036 (hemB_1, hemB_2), as in step 4 of module M00121.
Step 4: Porphobilinogen <=> Hydroxymethylbilane. Reaction R00084 (hemC), as in step 5 of module M00121.
Step 5: Hydroxymethylbilane <=> Uroporphyrinogen III. Reaction R03165 (hemD), as in step 6 of module M00121.
Step 6: Uroporphyrinogen III <=> Precorrin 2. 2 S-Adenosyl-L-methionine + Uroporphyrinogen III <=> 2 S-Adenosyl-L-homocysteine + Precorrin 2 (R03194, EC 2.1.1.107). Catalysed by uroporphyrin-III C-methyltransferase: cysG (TUM17387_31200); uroporphyrin-III C-methyltransferase: TUM17387_35340.
Step 7: Precorrin 2 <=> Sirohydrochlorin. Precorrin 2 + NAD+ <=> Sirohydrochlorin + NADH + H+ (R03947, EC 1.3.1.76). Catalysed by precorrin-2 dehydrogenase: TUM17387_14850.
Step 8: Sirohydrochlorin <=> Siroheme. Reaction R02864.

## PreQ1 biosynthesis, GTP => 7-Aminomethyl-7-deazaguanine (module M00988, partly present)
Step 1: GTP <=> Formamidopyrimidine nucleoside triphosphate. Reaction R00428 (folE), as in step 1 of module M00126.
Step 2: Formamidopyrimidine nucleoside triphosphate <=> 2,5-Diaminopyrimidine nucleoside triphosphate. Reaction R05046 (folE), as in step 2 of module M00126.
Step 3: 2,5-Diaminopyrimidine nucleoside triphosphate <=> 2,5-Diamino-6-(5'-triphosphoryl-3',4'-trihydroxy-2'-oxopentyl)-amino-4-oxopyrimidine. Reaction R05048 (folE), as in step 3 of module M00126.
